Organism: Parasutterella excrementihominis YIT 11859
Category: Metabolite Pathway / Metabolic
Propagated by homology from SMP0000959

## Summary
The metabolism of pyrimidines begins with L-glutamine interacting with water molecule and a hydrogen carbonate through an ATP driven carbamoyl phosphate synthetase resulting in a hydrogen ion, an ADP, a phosphate, an L-glutamic acid and a carbamoyl phosphate. The latter compound interacts with an L-aspartic acid through a aspartate transcarbamylase resulting in a phosphate, a hydrogen ion and a N-carbamoyl-L-aspartate. The latter compound interacts with a hydrogen ion through a dihydroorotase resulting in the release of a water molecule and a 4,5-dihydroorotic acid. This compound interacts with an ubiquinone-1 through a dihydroorotate dehydrogenase, type 2 resulting in a release of an ubiquinol-1 and an orotic acid. The orotic acid then interacts with a phosphoribosyl pyrophosphate through a orotate phosphoribosyltransferase resulting in a pyrophosphate and an orotidylic acid. The latter compound then interacts with a hydrogen ion through an orotidine-5 '-phosphate decarboxylase, resulting in an release of carbon dioxide and an Uridine 5' monophosphate. The Uridine 5' monophosphate process to get phosphorylated by an ATP driven UMP kinase resulting in the release of an ADP and an Uridine 5--diphosphate. Uridine 5-diphosphate can be metabolized in multiple ways in order to produce a Deoxyuridine triphosphate. 1.-Uridine 5-diphosphate interacts with a reduced thioredoxin through a ribonucleoside diphosphate reductase 1 resulting in the release of a water molecule and an oxidized thioredoxin and an dUDP. The dUDP is then phosphorylated by an ATP through a nucleoside diphosphate kinase resulting in the release of an ADP and a DeoxyUridine triphosphate. 2.-Uridine 5-diphosphate interacts with a reduced NrdH glutaredoxin-like protein through a Ribonucleoside-diphosphate reductase 1 resulting in a release of a water molecule, an oxidized NrdH glutaredoxin-like protein and a dUDP. The dUDP is then phosphorylated by an ATP through a nucleoside diphosphate kinase resulting in the release of an ADP and a DeoxyUridine triphosphate. 3.-Uridine 5-diphosphate is phosphorylated by an ATP-driven nucleoside diphosphate kinase resulting in an ADP and an Uridinetriphosphate. The latter compound interacts with a reduced flavodoxin through ribonucleoside-triphosphate reductase resulting in the release of an oxidized flavodoxin, a water molecule and a Deoxyuridine triphosphate 4.-Uridine 5-diphosphate is phosphorylated by an ATP-driven nucleoside diphosphate kinase resulting in an ADP and an Uridinetriphosphate The uridine triphosphate interacts with a L-glutamine and a water molecule through an ATP driven CTP synthase resulting in an ADP, a phosphate, a hydrogen ion, an L-glutamic acid and a cytidine triphosphate. The cytidine triphosphate interacts with a reduced flavodoxin through a ribonucleoside-triphosphate reductase resulting in the release of a water molecule, an oxidized flavodoxin and a dCTP. The dCTP interacts with a water molecule and a hydrogen ion through a dCTP deaminase resulting in a release of an ammonium molecule and a Deoxyuridine triphosphate. 5.-Uridine 5-diphosphate is phosphorylated by an ATP-driven nucleoside diphosphate kinase resulting in an ADP and an Uridinetriphosphate The uridine triphosphate interacts with a L-glutamine and a water molecule through an ATP driven CTP synthase resulting in an ADP, a phosphate, a hydrogen ion, an L-glutamic acid and a cytidine triphosphate. The cytidine triphosphate then interacts spontaneously with a water molecule resulting in the release of a phosphate, a hydrogen ion and a CDP. The CDP then interacts with a reduced NrdH glutaredoxin-like protein through a ribonucleoside-diphosphate reductase 2 resulting in the release of a water molecule, an oxidized NrdH glutaredoxin-like protein and a dCDP. The dCDP is then phosphorylated through an ATP driven nucleoside diphosphate kinase resulting in an ADP and a dCTP. The dCTP interacts with a water molecule and a hydrogen ion through a dCTP deaminase resulting in a release of an ammonium molecule and a Deoxyuridine triphosphate. 6.-Uridine 5-diphosphate is phosphorylated by an ATP-driven nucleoside diphosphate kinase resulting in an ADP and an Uridinetriphosphate The uridine triphosphate interacts with a L-glutamine and a water molecule through an ATP driven CTP synthase resulting in an ADP, a phosphate, a hydrogen ion, an L-glutamic acid and a cytidine triphosphate. The cytidine triphosphate then interacts spontaneously with a water molecule resulting in the release of a phosphate, a hydrogen ion and a CDP. The CDP interacts with a reduced thioredoxin through a ribonucleoside diphosphate reductase 1 resulting in a release of a water molecule, an oxidized thioredoxin and a dCDP. The dCDP is then phosphorylated through an ATP driven nucleoside diphosphate kinase resulting in an ADP and a dCTP. The dCTP interacts with a water molecule and a hydrogen ion through a dCTP deaminase resulting in a release of an ammonium molecule and a Deoxyuridine triphosphate. The deoxyuridine triphosphate then interacts with a water molecule through a nucleoside triphosphate pyrophosphohydrolase resulting in a release of a hydrogen ion, a phosphate and a dUMP. The dUMP then interacts with a methenyltetrahydrofolate through a thymidylate synthase resulting in a dihydrofolic acid and a 5-thymidylic acid. Then 5-thymidylic acid is then phosphorylated through a nucleoside diphosphate kinase resulting in the release of an ADP and thymidine 5'-triphosphate.

Pathway: Pyrimidine Metabolism (SMP0448083)